# Cardiolipin Biosynthesis CL(14:0/16:0/14:0/18:4(6Z,9Z,12Z,15Z)) (SMP0274065)

Organism: Mus musculus
Category: Metabolite Pathway / Metabolic

## Summary
Cardiolipin (CL) is an important component of the inner mitochondrial membrane where it constitutes about 20% of the total lipid composition. It is essential for the optimal function of numerous enzymes that are involved in mitochondrial energy metabolism (Wikipedia). Cardiolipin biosynthesis occurs mainly in the mitochondria, but there also exists an alternative synthesis route for CDP-diacylglycerol that takes place in the endoplasmic reticulum. This second route may supplement this pathway. All membrane-localized enzymes are coloured dark green in the image. First, dihydroxyacetone phosphate (or glycerone phosphate) from glycolysis is used by the cytosolic enzyme glycerol-3-phosphate dehydrogenase [NAD(+)] to synthesize sn-glycerol 3-phosphate. Second, the mitochondrial outer membrane enzyme glycerol-3-phosphate acyltransferase esterifies an acyl-group to the sn-1 position of sn-glycerol 3-phosphate to form 1-acyl-sn-glycerol 3-phosphate (lysophosphatidic acid or LPA). Third, the enzyme 1-acyl-sn-glycerol-3-phosphate acyltransferase converts LPA into phosphatidic acid (PA or 1,2-diacyl-sn-glycerol 3-phosphate) by esterifying an acyl-group to the sn-2 position of the glycerol backbone. PA is then transferred to the inner mitochondrial membrane to continue cardiolipin synthesis. Fourth, magnesium-dependent phosphatidate cytidylyltransferase catalyzes the conversion of PA into CDP-diacylglycerol. Fifth, CDP-diacylglycerol--glycerol-3-phosphate 3-phosphatidyltransferase synthesizes phosphatidylglycerophosphate (PGP). Sixth, phosphatidylglycerophosphatase and protein-tyrosine phosphatase dephosphorylates PGP to form phosphatidylglycerol (PG). Last, cardiolipin synthase catalyzes the synthesis of cardiolipin by transferring a phosphatidyl group from a second CDP-diacylglycerol to PG. It requires a divalent metal cation cofactor.

## Reactions among these elements
1. Dihydroxyacetone phosphate + NADH => Glycerol 3-phosphate + NAD; enzyme: Glycerol-3-phosphate dehydrogenase [NAD(+)], cytoplasmic (Gpd1)
2. CDP-DG(14:0/16:0) + Glycerol 3-phosphate => PGP(14:0/16:0) + Cytidine monophosphate; enzyme: CDP-diacylglycerol--glycerol-3-phosphate 3-phosphatidyltransferase, mitochondrial
3. Tetradecanoyl-CoA  + Glycerol 3-phosphate => Coenzyme A + LysoPA(14:0/0:0); enzyme: Glycerol-3-phosphate acyltransferase (Gpam), glycerol-3-phosphate acyltransferase

## Proteins
Glycerol-3-phosphate dehydrogenase [NAD(+)], cytoplasmic (Gpd1, P13707); Glycerol-3-phosphate dehydrogenase [NAD(+)], cytoplasmic (Gpd1, Q5DTS5); 1-Acyl-sn-glycerol-3-phosphate acyltransferase epsilon (Agpat5, Q9D1E8); 1-acyl-sn-glycerol-3-phosphate acyltransferase epsilon (Agpat5, Q8CGN6); Phosphatidate cytidylyltransferase 2 (Cds2, Q99L43); Phosphatidate cytidylyltransferase 2 (Cds2, Q6NSU1); CDP-diacylglycerol--glycerol-3-phosphate 3-phosphatidyltransferase, mitochondrial (Pgs1, Q8BHF7); CDP-diacylglycerol--glycerol-3-phosphate 3-phosphatidyltransferase, mitochondrial (Pgs1, Q8R4R7); Phosphatidylglycerophosphatase and protein-tyrosine phosphatase 1 (Ptpmt1, Q66GT5); Phosphatidylglycerophosphatase and protein-tyrosine phosphatase 1 (Ptpmt1, Q9D622); Glycerol-3-phosphate acyltransferase; Cardiolipin synthase

## Genes in the diagram
Gpam, Crls1

## Metabolites
CDP-DG(14:0/16:0); Coenzyme A; Cytidine monophosphate; Cytidine triphosphate; Dihydroxyacetone phosphate; Glycerol 3-phosphate; Hydrogen Ion; LysoPA(14:0/0:0); NAD; NADH; PA(14:0/16:0); PG(16:0/16:0); PGP(14:0/16:0); Phosphate; Pyrophosphate; Tetradecanoyl-CoA ; Water

## References
PMID 3027100, PMID 3755721, PMID 3015943, PMID 1721057, PMID 16682971, PMID 16141072